A KEGG organism pathway
Organism: Halotia branconii (Prokaryotes > Bacteria > Cyanobacteriota > Halotia) (part 6 of 7)
Genes are placed on KEGG's reference pathway by orthology. The organism may not use every step.

Further reactions
Tetrahydrofolate <=> 10-Formyltetrahydrofolate. L-Methionyl-tRNA + 10-Formyltetrahydrofolate <=> Tetrahydrofolate + N-Formylmethionyl-tRNA (R03940, EC 2.1.2.9). Catalysed by methionyl-tRNA formyltransferase: fmt (QI031_02165), QI031_20070.
Tetrahydrofolate <=> 5,10-Methenyltetrahydrofolate. 5'-Phosphoribosylglycinamide + 5,10-Methenyltetrahydrofolate + H2O <=> 5'-Phosphoribosyl-N-formylglycinamide + Tetrahydrofolate (R04326, EC 2.1.2.2). Catalysed by phosphoribosylglycinamide formyltransferase 1: purN.
Thiosulfate <=> Sulfite. Thiosulfate + Cyanide ion <=> Sulfite + Thiocyanate (R01931, EC 2.8.1.1). Catalysed by thiosulfate/3-mercaptopyruvate sulfurtransferase: QI031_01810, QI031_14240.
Sulfate <=> Adenylyl sulfate. ADP + Sulfate <=> Orthophosphate + Adenylyl sulfate (R00530, EC 2.7.7.5). Catalysed by sulfate adenylyltransferase (ADP) / ATP adenylyltransferase: QI031_02155.
Adenylyl sulfate <=> P1,P4-Bis(5'-adenosyl)tetraphosphate. Adenylyl sulfate + ATP <=> Sulfate + P1,P4-Bis(5'-adenosyl)tetraphosphate (R01618, EC 2.7.7.53). Catalysed by sulfate adenylyltransferase (ADP) / ATP adenylyltransferase: QI031_02155.
Adenosine <=> Adenine. Adenosine + Orthophosphate <=> Adenine + alpha-D-Ribose 1-phosphate (R01561, EC 2.4.2.1). Catalysed by purine-nucleoside/S-methyl-5'-thioadenosine phosphorylase / adenosine deaminase: pgeF.
AMP <=> Adenine. AMP + Diphosphate <=> Adenine + 5-Phospho-alpha-D-ribose 1-diphosphate (R00190, EC 2.4.2.7). Catalysed by adenine phosphoribosyltransferase: QI031_02260.
P1,P4-Bis(5'-adenosyl)tetraphosphate <=> ADP. ADP + ATP <=> Orthophosphate + P1,P4-Bis(5'-adenosyl)tetraphosphate (R00126, EC 2.7.7.53). Catalysed by sulfate adenylyltransferase (ADP) / ATP adenylyltransferase: QI031_02155.
ATP <=> 3',5'-Cyclic AMP. ATP <=> 3',5'-Cyclic AMP + Diphosphate (R00089, EC 4.6.1.1). Catalysed by adenylate cyclase: QI031_12980, QI031_20955, QI031_27185.
3',5'-Cyclic AMP <=> AMP. 3',5'-Cyclic AMP + H2O <=> AMP (R00191, EC 3.1.4.53). Catalysed by 3',5'-cyclic-AMP phosphodiesterase: cpdA (QI031_28925).
ATP <=> dATP. dATP + Thioredoxin disulfide + H2O <=> ATP + Thioredoxin (R02014, EC 1.17.4.2). Catalysed by ribonucleotide reductase, class II: nrdJ.
dATP <=> dADP. dATP + Pyruvate <=> dADP + Phosphoenolpyruvate (R01138, EC 2.7.1.40). Catalysed by pyruvate kinase: pyk.
dADP <=> dAMP. ATP + dAMP <=> ADP + dADP (R01547, EC 2.7.4.3). Catalysed by adenylate kinase: QI031_07155, QI031_24655.
dAMP <=> Deoxyadenosine. dAMP + H2O <=> Deoxyadenosine + Orthophosphate (R02088, EC 3.1.3.5). Catalysed by 5'/3'-nucleotidase: surE.
Deoxyadenosine <=> Deoxyinosine. Deoxyadenosine + H2O <=> Deoxyinosine + Ammonia (R02556, EC 3.5.4.4). Catalysed by adenosine deaminase: QI031_05270.
Dimethyl sulfone <=> Methanesulfonic acid. Dimethyl sulfone + 2 Reduced FMN + 2 Oxygen <=> Methanesulfonic acid + Formaldehyde + 2 FMN + 2 H2O (R10203, EC 1.14.14.35). Catalysed by dimethylsulfone monooxygenase: sfnG (QI031_11990).
Methanesulfonic acid <=> Sulfite. Methanesulfonic acid + Reduced FMN + Oxygen <=> FMN + Sulfite + H2O + Formaldehyde (R10206, EC 1.14.14.34, 1.14.14.5). Catalysed by FMN reductase: ssuE (QI031_11995); alkanesulfonate monooxygenase: ssuD (QI031_12010).
Cob(I)yrinate a,c diamide <=> Adenosyl cobyrinate a,c diamide. Cob(I)yrinate a,c diamide + ATP <=> Adenosyl cobyrinate a,c diamide + Triphosphate (R05220, EC 2.5.1.17). Catalysed by cob(I)alamin adenosyltransferase: QI031_07150; cob(I)alamin adenosyltransferase: cobO, QI031_22760.
Phytyl diphosphate <=> Geranylgeranyl diphosphate. Geranylgeranyl diphosphate + 3 H+ + 3 NADPH <=> Phytyl diphosphate + 3 NADP+ (R02063, EC 1.3.1.83). Catalysed by geranylgeranyl diphosphate/geranylgeranyl-bacteriochlorophyllide a reductase: chlP (QI031_26515).
1-(5'-Phosphoribosyl)-5-amino-4-imidazolecarboxamide <=> 5-Amino-4-imidazolecarboxyamide. 1-(5'-Phosphoribosyl)-5-amino-4-imidazolecarboxamide + Diphosphate <=> 5-Amino-4-imidazolecarboxyamide + 5-Phospho-alpha-D-ribose 1-diphosphate (R04378, EC 2.4.2.7). Catalysed by adenine phosphoribosyltransferase: QI031_02260.
Dimethylallyl diphosphate <=> tRNA containing 6-isopentenyladenosine. Dimethylallyl diphosphate + tRNA adenine <=> Diphosphate + tRNA containing 6-isopentenyladenosine (R01122, EC 2.5.1.75). Catalysed by tRNA dimethylallyltransferase: miaA (QI031_06680).
3-Methyl-2-oxobutanoic acid <=> L-Valine. L-Valine + Pyruvate <=> 3-Methyl-2-oxobutanoic acid + L-Alanine (R01215, EC 2.6.1.66). Catalysed by valine--pyruvate aminotransferase: QI031_15180.
3-Methyl-2-oxobutanoic acid <=> L-Valine. L-Valine + H2O + NAD+ <=> 3-Methyl-2-oxobutanoic acid + Ammonia + NADH + H+ (R01434, EC 1.4.1.9). Catalysed by leucine dehydrogenase: scyB (QI031_04290).
(S)-3-Methyl-2-oxopentanoic acid <=> L-Isoleucine. L-Isoleucine + NAD+ + H2O <=> (S)-3-Methyl-2-oxopentanoic acid + Ammonia + NADH + H+ (R02196, EC 1.4.1.9). Catalysed by leucine dehydrogenase: scyB.
D-Fructose <=> D-Fructose 6-phosphate. ATP + D-Fructose <=> ADP + D-Fructose 6-phosphate (R00760, EC 2.7.1.4). Catalysed by fructokinase: QI031_28895.
D-Fructose 1-phosphate <=> Glycerone phosphate. D-Fructose 1-phosphate <=> Glycerone phosphate + D-Glyceraldehyde (R02568, EC 4.1.2.13). Catalysed by fructose-bisphosphate aldolase, class II: fba; fructose-bisphosphate aldolase, class I: QI031_18380.
beta-D-Glucose <=> beta-D-Glucose 6-phosphate. ATP + beta-D-Glucose <=> ADP + beta-D-Glucose 6-phosphate (R01600, EC 2.7.1.2). Catalysed by glucokinase: QI031_19400; glucokinase: QI031_05960.
beta-D-Glucose <=> beta-D-Glucose 6-phosphate. Polyphosphate + beta-D-Glucose <=> Polyphosphate + beta-D-Glucose 6-phosphate (R02187, EC 2.7.1.63). Catalysed by polyphosphate glucokinase: QI031_19675.
alpha-D-Glucose <=> Dextrin. Dextrin + H2O <=> D-Glucose + Dextrin (R01791, EC 3.2.1.3). Catalysed by glucoamylase: QI031_08005.
CTP <=> CMP. CTP + H2O <=> CMP + Diphosphate (R00515, EC 3.6.1.-). Catalysed by nucleoside triphosphate pyrophosphatase: QI031_01965.
CMP <=> Cytidine. CMP + H2O <=> Cytidine + Orthophosphate (R00511, EC 3.1.3.5). Catalysed by 5'/3'-nucleotidase: surE.
Uracil <=> Cytosine. Cytosine + H2O <=> Uracil + Ammonia (R00974, EC 3.5.4.1). Catalysed by cytosine/creatinine deaminase: QI031_14435.
CDP <=> CMP. ATP + CMP <=> ADP + CDP (R00512, EC 2.7.4.25). Catalysed by pantoate ligase / CMP/dCMP kinase: QI031_21380.
CTP <=> dCTP. dCTP + Thioredoxin disulfide + H2O <=> CTP + Thioredoxin (R02022, EC 1.17.4.2). Catalysed by ribonucleotide reductase, class II: nrdJ.
dUTP <=> UTP. dUTP + Thioredoxin disulfide + H2O <=> UTP + Thioredoxin (R02023, EC 1.17.4.2). Catalysed by ribonucleotide reductase, class II: nrdJ.
dUDP <=> dUMP. ATP + dUMP <=> ADP + dUDP (R02098, EC 2.7.4.9). Catalysed by dTMP kinase: tmk.
dUMP <=> dCMP. dCMP + H2O <=> dUMP + Ammonia (R01663, EC 3.5.4.12). Catalysed by dCMP deaminase: QI031_07145.
Cadaverine <=> 5-Aminopentanal. Cadaverine + H2O + Oxygen <=> 5-Aminopentanal + Ammonia + Hydrogen peroxide (R06740, EC 1.4.3.21). Catalysed by primary-amine oxidase: QI031_18210.
L-Serine <=> 5,10-Methylenetetrahydromethanopterin. L-Serine + 5,6,7,8-Tetrahydromethanopterin <=> 5,10-Methylenetetrahydromethanopterin + Glycine + H2O (R09099, EC 2.1.2.1). Catalysed by glycine hydroxymethyltransferase: glyA.
N-Acetyl-D-glucosamine <=> N-Acetyl-D-mannosamine (R01207, EC 5.1.3.8). Catalysed by N-acylglucosamine 2-epimerase: QI031_28970.
Chitobiose <=> N-Acetyl-D-glucosamine. Chitobiose + H2O <=> 2 N-Acetyl-D-glucosamine (R00022, EC 3.2.1.52). Catalysed by beta-N-acetylhexosaminidase: nagZ (QI031_26570).
Uroporphyrinogen I <=> Coproporphyrinogen I. Uroporphyrinogen I <=> Coproporphyrinogen I + 4 CO2 (R04972, EC 4.1.1.37). Catalysed by uroporphyrinogen decarboxylase: hemE.
Protoporphyrin <=> Magnesium protoporphyrin. ATP + Protoporphyrin + Magnesium cation + H2O <=> ADP + Orthophosphate + Magnesium protoporphyrin + 2 H+ (R03877, EC 6.6.1.1). Catalysed by magnesium chelatase subunit H: QI031_09285, bchH (QI031_11455); magnesium chelatase subunit D: bchD (QI031_04790); magnesium chelatase subunit I: bchI (QI031_10535).
Magnesium protoporphyrin <=> Magnesium protoporphyrin monomethyl ester. S-Adenosyl-L-methionine + Magnesium protoporphyrin <=> S-Adenosyl-L-homocysteine + Magnesium protoporphyrin monomethyl ester (R04237, EC 2.1.1.11). Catalysed by magnesium-protoporphyrin O-methyltransferase: bchM (QI031_02800).
Links NADPH + Magnesium protoporphyrin monomethyl ester and NADP+ + Divinylprotochlorophyllide. Magnesium protoporphyrin monomethyl ester + 3 NADPH + 3 H+ + 3 Oxygen <=> Divinylprotochlorophyllide + 3 NADP+ + 5 H2O (R10068, EC 1.14.13.81). Catalysed by magnesium-protoporphyrin IX monomethyl ester (oxidative) cyclase: acsF (QI031_11460), acsF (QI031_28550).
Protochlorophyllide <=> Chlorophyllide. Chlorophyllide + NADP+ <=> Protochlorophyllide + NADPH + H+ (R03845, EC 1.3.1.33). Catalysed by protochlorophyllide reductase: QI031_02315.
Chlorophyllide <=> Chlorophyll a. Chlorophyllide + Phytyl diphosphate <=> Chlorophyll a + Diphosphate (R06284, EC 2.5.1.62). Catalysed by chlorophyll/bacteriochlorophyll a synthase: chlG (QI031_27715).
Protochlorophyllide <=> Chlorophyllide. Chlorophyllide + Oxidized ferredoxin + 2 ADP + 2 Orthophosphate <=> Protochlorophyllide + Reduced ferredoxin + 2 ATP + 2 H2O (R06282, EC 1.3.7.7). Catalysed by light-independent protochlorophyllide reductase subunit L: bchL (QI031_16585); light-independent protochlorophyllide reductase subunit N: QI031_16595; light-independent protochlorophyllide reductase subunit B: bchB (QI031_18165).
Divinylprotochlorophyllide <=> Protochlorophyllide. Protochlorophyllide + 2 Oxidized ferredoxin <=> Divinylprotochlorophyllide + 2 Reduced ferredoxin + 2 H+ (R11519, EC 1.3.7.13). Catalysed by 3,8-divinyl protochlorophyllide a 8-vinyl-reductase (ferredoxin): QI031_00965.
Heme <=> Heme O. Heme + H2O + trans,trans-Farnesyl diphosphate <=> Heme O + Diphosphate (R07411, EC 2.5.1.141). Catalysed by heme o synthase: QI031_06300.
Heme <=> Biliverdin. Heme + 6 Reduced ferredoxin + 3 Oxygen + 6 H+ <=> Biliverdin + Fe2+ + CO + 6 Oxidized ferredoxin + 3 H2O (R11579, EC 1.14.15.20). Catalysed by heme oxygenase (biliverdin-producing, ferredoxin): QI031_07415.
Hydroxyproline <=> L-1-Pyrroline-3-hydroxy-5-carboxylate. Hydroxyproline + NAD+ <=> L-1-Pyrroline-3-hydroxy-5-carboxylate + NADH + H+ (R03291, EC 1.5.1.2). Catalysed by pyrroline-5-carboxylate reductase: proC.
Hydroxyproline <=> L-1-Pyrroline-3-hydroxy-5-carboxylate. Hydroxyproline + NADP+ <=> L-1-Pyrroline-3-hydroxy-5-carboxylate + NADPH + H+ (R03293, EC 1.5.1.2). Catalysed by pyrroline-5-carboxylate reductase: proC.
alpha-D-Ribose 1-phosphate <=> D-Ribose 5-phosphate (R01057, EC 5.4.2.2). Catalysed by phosphoglucomutase: QI031_03555.
UMP <=> UTP. UTP + H2O <=> UMP + Diphosphate (R00662, EC 3.6.1.-). Catalysed by nucleoside triphosphate pyrophosphatase: QI031_01965.
UMP <=> Uridine. UMP + H2O <=> Uridine + Orthophosphate (R00963, EC 3.1.3.5). Catalysed by 5'/3'-nucleotidase: surE.
UMP <=> Uracil. UMP + Diphosphate <=> Uracil + 5-Phospho-alpha-D-ribose 1-diphosphate (R00966, EC 2.4.2.9). Catalysed by uracil phosphoribosyltransferase: upp (QI031_16455), upp (QI031_21565); pyrimidine operon attenuation protein / uracil phosphoribosyltransferase: pyrR (QI031_14060).
Thiamin diphosphate <=> Thiamin monophosphate. Thiamin diphosphate + H2O <=> Thiamin monophosphate + Orthophosphate (R00615, EC 3.6.1.-). Catalysed by ribosome biogenesis GTPase / thiamine phosphate phosphatase: rsgA.
Thiamin diphosphate <=> Thiamin triphosphate. Thiamin diphosphate + ADP <=> Thiamin triphosphate + AMP (R11319, EC 2.7.4.3). Catalysed by adenylate kinase: QI031_07155, QI031_24655.
Inositol 1-phosphate <=> myo-Inositol. Inositol 1-phosphate + H2O <=> myo-Inositol + Orthophosphate (R01185, EC 3.1.3.25). Catalysed by myo-inositol-1(or 4)-monophosphatase: QI031_18900, QI031_27695.
Menaquinone <=> Menaquinol. Menaquinone + H+ + NADH <=> Menaquinol + NAD+ (R02964, EC 1.6.5.2). Catalysed by NAD(P)H dehydrogenase (quinone): QI031_02000.
2-Polyprenyl-6-methoxyphenol <=> 2-Polyprenyl-6-methoxy-1,4-benzoquinone. 2-Polyprenyl-6-methoxyphenol + Oxygen <=> 2-Polyprenyl-6-methoxy-1,4-benzoquinone + H2O (R08773, EC 1.14.13.-). Catalysed by 2-octaprenyl-6-methoxyphenol hydroxylase: QI031_02190.
Links Ubiquinol and Ubiquinone. 2 Ubiquinol + Oxygen + 4 H+ <=> 2 Ubiquinone + 2 H2O + 4 H+ (R11325, EC 7.1.1.7). Catalysed by cytochrome bd ubiquinol oxidase subunit I: QI031_15705; cytochrome bd ubiquinol oxidase subunit II: QI031_15700.
L-Aspartate 4-semialdehyde <=> L-Homocysteine. Hydrogen sulfide + L-Aspartate 4-semialdehyde + 2 Reduced ferredoxin + 2 H+ <=> L-Homocysteine + H2O + 2 Oxidized ferredoxin (R12505, EC 2.8.1.16). Catalysed by L-aspartate semialdehyde sulfurtransferase: QI031_19890; L-aspartate semialdehyde sulfurtransferase ferredoxin: QI031_15810.
meso-2,6-Diaminoheptanedioate <=> UDP-N-acetylmuramoyl-L-alanyl-gamma-D-glutamyl-meso-2,6-diaminopimelate. ATP + UDP-N-acetylmuramoyl-L-alanyl-D-glutamate + meso-2,6-Diaminoheptanedioate <=> ADP + Orthophosphate + UDP-N-acetylmuramoyl-L-alanyl-gamma-D-glutamyl-meso-2,6-diaminopimelate (R02788, EC 6.3.2.13). Catalysed by UDP-N-acetylmuramoyl-L-alanyl-D-glutamate--2,6-diaminopimelate ligase: QI031_16015.
UDP-N-acetylmuramoyl-L-alanyl-gamma-D-glutamyl-meso-2,6-diaminopimelate <=> UDP-N-acetylmuramoyl-L-alanyl-D-glutamyl-6-carboxy-L-lysyl-D-alanyl-D-alanine. ATP + UDP-N-acetylmuramoyl-L-alanyl-gamma-D-glutamyl-meso-2,6-diaminopimelate + D-Alanyl-D-alanine <=> ADP + Orthophosphate + UDP-N-acetylmuramoyl-L-alanyl-D-glutamyl-6-carboxy-L-lysyl-D-alanyl-D-alanine (R04617, EC 6.3.2.10). Catalysed by UDP-N-acetylmuramoyl-tripeptide--D-alanyl-D-alanine ligase: murF (QI031_03335).
UDP-N-acetylmuramoyl-L-alanyl-D-glutamyl-6-carboxy-L-lysyl-D-alanyl-D-alanine <=> Undecaprenyl-diphospho-N-acetylmuramoyl-L-alanyl-D-glutamyl-meso-2,6-diaminopimeloyl-D-alanyl-D-alanine. UDP-N-acetylmuramoyl-L-alanyl-D-glutamyl-6-carboxy-L-lysyl-D-alanyl-D-alanine + di-trans,poly-cis-Undecaprenyl phosphate <=> UMP + Undecaprenyl-diphospho-N-acetylmuramoyl-L-alanyl-D-glutamyl-meso-2,6-diaminopimeloyl-D-alanyl-D-alanine (R05630, EC 2.7.8.13). Catalysed by phospho-N-acetylmuramoyl-pentapeptide-transferase: mraY (QI031_29330).
Undecaprenyl-diphospho-N-acetylmuramoyl-L-alanyl-D-glutamyl-meso-2,6-diaminopimeloyl-D-alanyl-D-alanine <=> Undecaprenyl-diphospho-N-acetylmuramoyl-(N-acetylglucosamine)-L-alanyl-D-glutamyl-meso-2,6-diaminopimeloyl-D-alanyl-D-alanine. Undecaprenyl-diphospho-N-acetylmuramoyl-L-alanyl-D-glutamyl-meso-2,6-diaminopimeloyl-D-alanyl-D-alanine + UDP-N-acetyl-alpha-D-glucosamine <=> Undecaprenyl-diphospho-N-acetylmuramoyl-(N-acetylglucosamine)-L-alanyl-D-glutamyl-meso-2,6-diaminopimeloyl-D-alanyl-D-alanine + UDP (R05032, EC 2.4.1.227). Catalysed by UDP-N-acetylglucosamine--N-acetylmuramyl-(pentapeptide) pyrophosphoryl-undecaprenol N-acetylglucosamine transferase: murG (QI031_10420).
Sucrose <=> D-Glucose + D-Fructose. Sucrose + H2O <=> D-Fructose + D-Glucose (R00801, EC 3.2.1.20). Catalysed by alpha-glucosidase: QI031_21825.
Sucrose <=> D-Fructose. Sucrose + Amylose <=> D-Fructose + Amylose (R01823, EC 2.4.1.4). Catalysed by amylosucrase: QI031_26365.
alpha,alpha-Trehalose <=> D-Glucose. alpha,alpha-Trehalose + H2O <=> 2 D-Glucose (R00010, EC 3.2.1.28). Catalysed by alpha,alpha-trehalase: QI031_06905.
UDP-glucose <=> Sucrose. UDP-glucose + D-Fructose <=> UDP + Sucrose (R00806, EC 2.4.1.13). Catalysed by sucrose synthase: QI031_00830, QI031_18525.
D-Glucuronolactone <=> D-Glucarate. D-Glucuronolactone + NAD+ + 2 H2O <=> D-Glucarate + NADH + H+ (R02957, EC 1.2.1.3). Catalysed by aldehyde dehydrogenase (NAD+): QI031_27320.
2,5-Dioxopentanoate <=> 2-Oxoglutarate. 2,5-Dioxopentanoate + NAD+ + H2O <=> 2-Oxoglutarate + NADH + H+ (R11768, EC 1.2.1.-). Catalysed by alpha-ketoglutaric semialdehyde dehydrogenase: QI031_09485.
Indole-3-acetaldehyde <=> Indole-3-acetate. Indole-3-acetaldehyde + NAD+ + H2O <=> Indole-3-acetate + NADH + H+ (R02678, EC 1.2.1.3). Catalysed by aldehyde dehydrogenase (NAD+): QI031_27320.
(Indol-3-yl)acetamide <=> Indole-3-acetate. (Indol-3-yl)acetamide + H2O <=> Indole-3-acetate + Ammonia (R03096, EC 3.5.1.4). Catalysed by amidase: QI031_01580, QI031_16505.
3-Hydroxyanthranilate <=> Cinnavalininate. 2 3-Hydroxyanthranilate + 4 Oxygen <=> Cinnavalininate + 2 Superoxide + 2 Hydrogen peroxide + 2 H+ (R02670, EC 1.11.1.21). Catalysed by catalase-peroxidase: katG.
Nicotinate D-ribonucleotide <=> Nicotinate. Nicotinate D-ribonucleotide + Diphosphate + ADP + Orthophosphate <=> Nicotinate + 5-Phospho-alpha-D-ribose 1-diphosphate + ATP + H2O + H+ (R01724, EC 6.3.4.21). Catalysed by nicotinate phosphoribosyltransferase: QI031_02335.
Nicotinate D-ribonucleotide <=> Nicotinate D-ribonucleoside. Nicotinate D-ribonucleotide + H2O <=> Nicotinate D-ribonucleoside + Orthophosphate (R03346, EC 3.1.3.5). Catalysed by 5'/3'-nucleotidase: surE.
NAD+ <=> NADP+. ATP + NAD+ <=> ADP + NADP+ (R00104, EC 2.7.1.23). Catalysed by NAD+ kinase: QI031_08080, QI031_12230.
NAD+ <=> NADP+. NADPH + NAD+ + H+ <=> NADP+ + NADH + H+ (R13176, EC 7.1.1.1). Catalysed by proton-translocating NAD(P)+ transhydrogenase subunit alpha: QI031_19620, QI031_19625; proton-translocating NAD(P)+ transhydrogenase subunit beta: QI031_19630.
dGDP <=> dGTP. dGTP + Pyruvate <=> dGDP + Phosphoenolpyruvate (R01858, EC 2.7.1.40). Catalysed by pyruvate kinase: pyk.
dGDP <=> dGMP. ATP + dGMP <=> ADP + dGDP (R02090, EC 2.7.4.8). Catalysed by guanylate kinase: gmk.
dCDP <=> dCMP. ATP + dCMP <=> ADP + dCDP (R01665, EC 2.7.4.25). Catalysed by pantoate ligase / CMP/dCMP kinase: QI031_21380.
4-Methyl-2-oxopentanoate <=> L-Leucine. L-Leucine + H2O + NAD+ <=> 4-Methyl-2-oxopentanoate + Ammonia + NADH + H+ (R01088, EC 1.4.1.9). Catalysed by leucine dehydrogenase: scyB.
L-Alanine <=> Pyruvate. L-Alanine + NAD+ + H2O <=> Pyruvate + Ammonia + NADH + H+ (R00396, EC 1.4.1.1). Catalysed by alanine dehydrogenase: ald (QI031_08485).
L-Alanine <=> D-Alanine (R00401, EC 5.1.1.1). Catalysed by alanine racemase: alr (QI031_23955).
4-Guanidinobutanamide <=> 4-Guanidinobutanoate. 4-Guanidinobutanamide + H2O <=> 4-Guanidinobutanoate + Ammonia (R03180, EC 3.5.1.4). Catalysed by amidase: QI031_01580, QI031_16505.
Indole <=> L-Tryptophan. L-Serine + Indole <=> L-Tryptophan + H2O (R00674, EC 4.2.1.20). Catalysed by tryptophan synthase alpha chain: trpA; tryptophan synthase beta chain: trpB.
Pyridoxal phosphate <=> Pyridoxamine phosphate. Pyridoxamine phosphate + H2O + Oxygen <=> Pyridoxal phosphate + Ammonia + Hydrogen peroxide (R00277, EC 1.4.3.5). Catalysed by pyridoxamine 5'-phosphate oxidase: pdxH, QI031_29375.
D-Gluconic acid <=> D-Glucono-1,5-lactone. D-Glucono-1,5-lactone + H2O <=> D-Gluconic acid (R01519, EC 3.1.1.17). Catalysed by gluconolactonase: QI031_27960.
D-Glucono-1,5-lactone <=> beta-D-Glucose. beta-D-Glucose + NAD+ <=> D-Glucono-1,5-lactone + NADH + H+ (R01520, EC 1.1.1.47). Catalysed by glucose 1-dehydrogenase: QI031_07990, QI031_11285.
D-Glucono-1,5-lactone <=> beta-D-Glucose. beta-D-Glucose + NADP+ <=> D-Glucono-1,5-lactone + NADPH + H+ (R01521, EC 1.1.1.47). Catalysed by glucose 1-dehydrogenase: QI031_07990, QI031_11285.
D-Gluconic acid <=> 6-Phospho-D-gluconate. ATP + D-Gluconic acid <=> ADP + 6-Phospho-D-gluconate (R01737, EC 2.7.1.12). Catalysed by gluconokinase: QI031_28880.
Thiamine <=> 5-(2-Hydroxyethyl)-4-methylthiazole + 4-Amino-5-hydroxymethyl-2-methylpyrimidine. Thiamine + H2O <=> 4-Amino-5-hydroxymethyl-2-methylpyrimidine + 5-(2-Hydroxyethyl)-4-methylthiazole + H+ (R02133, EC 3.5.99.2). Catalysed by thiaminase (transcriptional activator TenA): QI031_08870.
4-Amino-5-aminomethyl-2-methylpyrimidine <=> 4-Amino-5-hydroxymethyl-2-methylpyrimidine. 4-Amino-5-aminomethyl-2-methylpyrimidine + H2O <=> 4-Amino-5-hydroxymethyl-2-methylpyrimidine + Ammonia (R09993, EC 3.5.99.2). Catalysed by thiaminase (transcriptional activator TenA): QI031_08870.
dTTP <=> dTMP. dTTP + H2O <=> dTMP + Diphosphate (R11323, EC 3.6.1.-). Catalysed by nucleoside triphosphate pyrophosphatase: QI031_01965.
Thymidine <=> dTMP. dTMP + H2O <=> Thymidine + Orthophosphate (R01569, EC 3.1.3.5). Catalysed by 5'/3'-nucleotidase: surE.
7,8-Diaminononanoate <=> 8-Amino-7-(carboxyamino)nonanoate. 7,8-Diaminononanoate + CO2 <=> 8-Amino-7-(carboxyamino)nonanoate (R12933, EC 6.3.3.3). Catalysed by dethiobiotin synthetase: bioD.
Biotin <=> Biotinyl-5'-AMP. ATP + Biotin <=> Diphosphate + Biotinyl-5'-AMP (R01074, EC 6.3.4.15). Catalysed by BirA family transcriptional regulator, biotin operon repressor / biotin---[acetyl-CoA-carboxylase] ligase: QI031_07325.
Biotinyl-5'-AMP <=> Holo-[carboxylase]. Biotinyl-5'-AMP + Apo-[carboxylase] <=> AMP + Holo-[carboxylase] (R05145, EC 6.3.4.15). Catalysed by BirA family transcriptional regulator, biotin operon repressor / biotin---[acetyl-CoA-carboxylase] ligase: QI031_07325.
Urea <=> HCO3-. Urea + 2 H2O <=> HCO3- + 2 Ammonia (R13420, EC 3.5.1.5). Catalysed by urease subunit alpha: ureC (QI031_03320); urease subunit beta: QI031_03075; urease subunit gamma: ureA (QI031_03080).
HCO3- <=> CO2. HCO3- + H+ <=> CO2 + H2O (R10092, EC 4.2.1.1). Catalysed by carbonic anhydrase: QI031_01770, QI031_20395; carbonic anhydrase: QI031_03560.
Starch <=> alpha-D-Glucose. Starch + H2O <=> D-Glucose + Starch (R01790, EC 3.2.1.3). Catalysed by glucoamylase: QI031_08005.
Starch <=> Dextrin. Starch <=> Dextrin + Maltose (R02112, EC 3.2.1.1, 3.2.1.133). Catalysed by alpha-amylase: QI031_02510; cyclomaltodextrinase / maltogenic alpha-amylase / neopullulanase: QI031_22430; maltose alpha-D-glucosyltransferase / alpha-amylase: QI031_07935.
Starch <=> Cyclomaltodextrin (R11260, EC 2.4.1.19). Catalysed by cyclomaltodextrin glucanotransferase: QI031_05865.
Cyclomaltodextrin <=> Maltodextrin. Cyclomaltodextrin + H2O <=> Maltodextrin (R03122, EC 3.2.1.54). Catalysed by cyclomaltodextrinase / maltogenic alpha-amylase / neopullulanase: QI031_22430.
Maltodextrin <=> Maltose. Maltodextrin + H2O <=> Maltose (R11262, EC 3.2.1.1, 3.2.1.133). Catalysed by alpha-amylase: QI031_02510; cyclomaltodextrinase / maltogenic alpha-amylase / neopullulanase: QI031_22430; maltose alpha-D-glucosyltransferase / alpha-amylase: QI031_07935.
Maltose <=> D-Glucose. Maltose + H2O <=> 2 D-Glucose (R00028, EC 3.2.1.20). Catalysed by alpha-glucosidase: QI031_21825.
Maltose <=> alpha,alpha-Trehalose (R01557, EC 5.4.99.16). Catalysed by maltose alpha-D-glucosyltransferase / alpha-amylase: QI031_07935.
Maltose <=> D-Glucose. Amylose + n D-Glucose <=> n Maltose (R05196, EC 2.4.1.25). Catalysed by 4-alpha-glucanotransferase: malQ.
S-Adenosyl-L-homocysteine <=> S-Inosyl-L-homocysteine. S-Adenosyl-L-homocysteine + H2O <=> S-Inosyl-L-homocysteine + Ammonia (R00193, EC 3.5.4.28). Catalysed by 5-methylthioadenosine/S-adenosylhomocysteine deaminase: QI031_15095.
Tetrahydrobiopterin <=> 4a-Hydroxytetrahydrobiopterin. L-Phenylalanine + Tetrahydrobiopterin + Oxygen <=> L-Tyrosine + 4a-Hydroxytetrahydrobiopterin (R07211, EC 1.14.16.1). Catalysed by phenylalanine-4-hydroxylase: QI031_01500.
4a-Hydroxytetrahydrobiopterin <=> Dihydrobiopterin. 4a-Hydroxytetrahydrobiopterin <=> Dihydrobiopterin + H2O (R04734, EC 4.2.1.96). Catalysed by 4a-hydroxytetrahydrobiopterin dehydratase: QI031_00800.
L-Ornithine <=> L-Proline. L-Ornithine <=> L-Proline + Ammonia (R00671, EC 4.3.1.12). Catalysed by arginine dihydrolase / ornithine cyclodeaminase: QI031_19375.
Tyramine <=> 4-Hydroxyphenylacetaldehyde. Tyramine + H2O + Oxygen <=> 4-Hydroxyphenylacetaldehyde + Ammonia + Hydrogen peroxide (R02382, EC 1.4.3.21). Catalysed by primary-amine oxidase: QI031_18210.
L-2,4-Diaminobutanoate <=> 1,3-Diaminopropane. L-2,4-Diaminobutanoate <=> 1,3-Diaminopropane + CO2 (R07650, EC 4.1.1.86). Catalysed by L-2,4-diaminobutyrate decarboxylase: QI031_26895.
1,3-Diaminopropane <=> 3-Aminopropanal. 1,3-Diaminopropane + Oxygen + H2O <=> 3-Aminopropanal + Ammonia + Hydrogen peroxide (R03139, EC 1.4.3.21). Catalysed by primary-amine oxidase: QI031_18210.
N-Acylsphingosine <=> Glucosylceramide. Glucosylceramide + H2O <=> D-Glucose + N-Acylsphingosine (R01498, EC 3.2.1.45). Catalysed by non-lysosomal glucosylceramidase: QI031_26255.
Reduced FMN <=> FMN. Reduced FMN + NADP+ <=> FMN + NADPH + H+ (R05706, EC 1.5.1.38). Catalysed by FMN reductase: ssuE.
Reduced FMN <=> Prenylated FMNH2. Dimethylallyl phosphate + Reduced FMN <=> Prenylated FMNH2 + Orthophosphate (R11225, EC 2.5.1.129). Catalysed by flavin prenyltransferase: QI031_20300.
S-(Hydroxymethyl)glutathione <=> S-Formylglutathione. S-(Hydroxymethyl)glutathione + NAD+ <=> S-Formylglutathione + NADH + H+ (R06983, EC 1.1.1.284). Catalysed by S-(hydroxymethyl)glutathione dehydrogenase / alcohol dehydrogenase: QI031_15185.
S-Formylglutathione <=> Formate. S-Formylglutathione + H2O <=> Formate + Glutathione (R00527, EC 3.1.2.12). Catalysed by S-formylglutathione hydrolase: fghA (QI031_09435).
Molybdoenzyme molybdenum cofactor <=> Guanylyl molybdenum cofactor. Molybdoenzyme molybdenum cofactor + GTP <=> Guanylyl molybdenum cofactor + Diphosphate (R11581, EC 2.7.7.77). Catalysed by molybdenum cofactor guanylyltransferase: QI031_00860.
Molybdoenzyme molybdenum cofactor <=> Cytidylyl molybdenum cofactor. Molybdoenzyme molybdenum cofactor + CTP <=> Cytidylyl molybdenum cofactor + Diphosphate (R11582, EC 2.7.7.76). Catalysed by molybdenum cofactor cytidylyltransferase: QI031_21510.
Dopamine <=> 3,4-Dihydroxyphenylacetaldehyde. Dopamine + H2O + Oxygen <=> 3,4-Dihydroxyphenylacetaldehyde + Ammonia + Hydrogen peroxide (R04300, EC 1.4.3.21). Catalysed by primary-amine oxidase: QI031_18210.
5-Oxoproline <=> L-Glutamate. ATP + 5-Oxoproline + 2 H2O <=> ADP + Orthophosphate + L-Glutamate (R00251, EC 3.5.2.9). Catalysed by 5-oxoprolinase (ATP-hydrolysing): QI031_21205.
Propanoate <=> Propanoyl-CoA. ATP + Propanoate + CoA <=> AMP + Diphosphate + Propanoyl-CoA (R00925, EC 6.2.1.1). Catalysed by acetyl-CoA synthetase: acs.
Propanoate <=> Propanoyl phosphate. ATP + Propanoate <=> ADP + Propanoyl phosphate (R01353, EC 2.7.2.1). Catalysed by acetate kinase: QI031_24350.
D-Tagatose 6-phosphate <=> D-Tagatose 1,6-bisphosphate. D-Tagatose 6-phosphate + ATP <=> D-Tagatose 1,6-bisphosphate + ADP (R03236, EC 2.7.1.11). Catalysed by ATP-dependent phosphofructokinase / diphosphate-dependent phosphofructokinase: QI031_19070.
myo-Inositol 4-phosphate <=> myo-Inositol. myo-Inositol 4-phosphate + H2O <=> myo-Inositol + Orthophosphate (R01186, EC 3.1.3.25). Catalysed by myo-inositol-1(or 4)-monophosphatase: QI031_18900, QI031_27695.
Glycerone <=> Glycerone phosphate. Phosphoenolpyruvate + Glycerone <=> Pyruvate + Glycerone phosphate (R01012, EC 2.7.1.121). Catalysed by phosphoenolpyruvate---glycerone phosphotransferase subunit DhaK: dhaK (QI031_07345); phosphoenolpyruvate---glycerone phosphotransferase subunit DhaL: dhaL (QI031_08145).
4-Aminobutyraldehyde <=> 4-Aminobutanoate. 4-Aminobutyraldehyde + NADP+ + H2O <=> 4-Aminobutanoate + NADPH + H+ (R01986, EC 1.2.1.3). Catalysed by aldehyde dehydrogenase (NAD+): QI031_27320.
4-Aminobutyraldehyde <=> 4-Aminobutanoate. 4-Aminobutyraldehyde + NAD+ + H2O <=> 4-Aminobutanoate + NADH + H+ (R02549, EC 1.2.1.3). Catalysed by aldehyde dehydrogenase (NAD+): QI031_27320.
N-Methylputrescine <=> 1-Methylpyrrolinium. N-Methylputrescine + Oxygen + H+ <=> 1-Methylpyrrolinium + Hydrogen peroxide + Ammonia (R04027, EC 1.4.3.21). Catalysed by primary-amine oxidase: QI031_18210.
3,4-Dihydroxymandelaldehyde <=> 3,4-Dihydroxyphenylethyleneglycol. 3,4-Dihydroxyphenylethyleneglycol + NAD+ <=> 3,4-Dihydroxymandelaldehyde + NADH + H+ (R04880, EC 1.1.1.1). Catalysed by S-(hydroxymethyl)glutathione dehydrogenase / alcohol dehydrogenase: QI031_15185; alcohol dehydrogenase, propanol-preferring: QI031_09200.
Creatinine <=> Creatine. Creatinine + H2O <=> Creatine (R01884, EC 3.5.2.10). Catalysed by creatinine amidohydrolase: QI031_22150.
Creatinine <=> N-Methylhydantoin. Creatinine + H2O <=> N-Methylhydantoin + Ammonia (R02922, EC 3.5.4.21). Catalysed by cytosine/creatinine deaminase: QI031_14435.
N-Methylhydantoin <=> N-Carbamoylsarcosine. ATP + N-Methylhydantoin + 2 H2O <=> ADP + Orthophosphate + N-Carbamoylsarcosine (R03187, EC 3.5.2.14). Catalysed by N-methylhydantoinase B: QI031_21220.
L-Glutamate 5-semialdehyde <=> L-Glutamate. L-Glutamate 5-semialdehyde + NAD+ + H2O <=> L-Glutamate + NADH + H+ (R00245, EC 1.2.1.88). Catalysed by RHH-type transcriptional regulator, proline utilization regulon repressor / proline dehydrogenase / delta 1-pyrroline-5-carboxylate dehydrogenase: pruA.
3'-Phosphoadenylyl sulfate <=> Adenylyl sulfate. 3'-Phosphoadenylyl sulfate + H2O <=> Adenylyl sulfate + Orthophosphate (R00508, EC 3.1.3.7). Catalysed by 3'(2'), 5'-bisphosphate nucleotidase: QI031_23395.
sn-Glycerol 3-phosphate <=> Glycerone phosphate. sn-Glycerol 3-phosphate + NAD+ <=> Glycerone phosphate + NADH + H+ (R00842, EC 1.1.1.94). Catalysed by glycerol-3-phosphate dehydrogenase (NAD(P)+): QI031_08715.
sn-Glycerol 3-phosphate <=> Glycerone phosphate. sn-Glycerol 3-phosphate + NADP+ <=> Glycerone phosphate + NADPH + H+ (R00844, EC 1.1.1.94). Catalysed by glycerol-3-phosphate dehydrogenase (NAD(P)+): QI031_08715.
sn-Glycerol 3-phosphate <=> Glycerol. ATP + Glycerol <=> ADP + sn-Glycerol 3-phosphate (R00847, EC 2.7.1.30). Catalysed by glycerol kinase: glpK (QI031_09450).

This pathway is Metabolic pathways - Halotia branconii.
KEGG pathway hbq01100
